Fatty acid biosynthesis in Parabacteroides distasonis ATCC 8503
Subsystem of Parabacteroides distasonis ATCC 8503 (medlocklab/iterative_pfba), a genome-scale metabolic model of Parabacteroides distasonis ATCC 8503. It holds 20 reactions and 12 genes.
The model file names no subsystems; reactions are grouped by the subsystem or pathway that their identifiers have in BiGG, VMH, KEGG or MetaCyc, so a group may be only a fragment of its pathway.

1. Dodecanoyl-[acyl-carrier protein]:malonyl-CoA C-acyltransferase(decarboxylating, oxoacyl- and enoyl-reducing), EC 1.3.1.9, 2.3.1.86
   NADH + 2 H+ + (2E)-Dodecenoyl-[acp] -> NAD + Dodecanoyl-ACP  (cytosol)
   Genes: 435591_._13_._peg_._3343

2. dodecanoyl-[acyl-carrier-protein]:malonyl-[acyl-carrier-protein] C-acyltransferase (decarboxylating), EC 2.3.1.179, 2.3.1.180, 2.3.1.41
   Dodecanoyl-ACP + Malonyl-acyl-carrierprotein- -> CO2 + 3-oxotetradecanoyl-acp + ACP  (cytosol)
   Genes: ((435591_._13_._peg_._1482 or 435591_._13_._peg_._2424) and 435591_._13_._peg_._2796) or 435591_._13_._peg_._2045

3. [Acyl-carrier-protein] acetyltransferase
   CoA + H+ + hexadecanoyl-acp <-> Palmitoyl-CoA + ACP  (cytosol)
   Genes: 435591_._13_._peg_._1753

4. Malonyl-CoA:[acyl-carrier-protein] S-malonyltransferase, EC 2.3.1.39, 2.3.1.85, 2.3.1.86
   H+ + Malonyl-CoA + ACP <-> CoA + Malonyl-acyl-carrierprotein-  (cytosol)
   Genes: 435591_._13_._peg_._1753

5. butyryl-[acyl-carrier protein]:malonyl-[acyl-carrier-protein] C-acyltransferase (decarboxylating), EC 2.3.1.179, 2.3.1.180, 2.3.1.41
   Butyryl-ACP + Malonyl-acyl-carrierprotein- -> CO2 + 3-Oxohexanoyl-[acp] + ACP  (cytosol)
   Genes: ((435591_._13_._peg_._1482 or 435591_._13_._peg_._2424) and 435591_._13_._peg_._2796) or 435591_._13_._peg_._2045

6. acetyl-CoA:[acyl-carrier-protein] S-acetyltransferase, EC 2.3.1.179, 2.3.1.180, 2.3.1.38
   Acetyl-CoA + ACP <-> CoA + Acetyl-ACP  (cytosol)
   Genes: (435591_._13_._peg_._1482 or 435591_._13_._peg_._2424) and 435591_._13_._peg_._2796

7. Acyl-[acyl-carrier-protein]:malonyl-[acyl-carrier-protein] C-acyltransferase (decarboxylating), EC 2.3.1.179, 2.3.1.180, 2.3.1.41
   Malonyl-acyl-carrierprotein- + Acetyl-ACP -> CO2 + Acetoacetyl-ACP + ACP  (cytosol)
   Genes: ((435591_._13_._peg_._1482 or 435591_._13_._peg_._2424) and 435591_._13_._peg_._2796) or 435591_._13_._peg_._2045

8. hexanoyl-[acyl-carrier protein]:malonyl-[acyl-carrier-protein] C-acyltransferase (decarboxylating), EC 2.3.1.179, 2.3.1.180, 2.3.1.41
   H+ + Hexanoyl-ACP + Malonyl-acyl-carrierprotein- -> CO2 + 3-oxooctanoyl-acp + ACP  (cytosol)
   Genes: ((435591_._13_._peg_._1482 or 435591_._13_._peg_._2424) and 435591_._13_._peg_._2796) or 435591_._13_._peg_._2045

9. Decanoyl-[acyl-carrier protein]:malonyl-[acyl-carrier-protein] C-acyltransferase (decarboxylating), EC 2.3.1.179, 2.3.1.180, 2.3.1.41
   Decanoyl-ACP + Malonyl-acyl-carrierprotein- -> CO2 + 3-oxododecanoyl-acp + ACP  (cytosol)
   Genes: ((435591_._13_._peg_._1482 or 435591_._13_._peg_._2424) and 435591_._13_._peg_._2796) or 435591_._13_._peg_._2045

10. Tetradecanoyl-[acyl-carrier protein]:malonyl-[acyl-carrier-protein] C-acyltransferase (decarboxylating), EC 2.3.1.179, 2.3.1.180, 2.3.1.41
   Myristoyl-ACP + Malonyl-acyl-carrierprotein- -> CO2 + 3-oxohexadecanoyl-acp + ACP  (cytosol)
   Genes: ((435591_._13_._peg_._1482 or 435591_._13_._peg_._2424) and 435591_._13_._peg_._2796) or 435591_._13_._peg_._2045

11. Octanoyl-[acyl-carrier protein]:malonyl-[acyl-carrier-protein] C-acyltransferase (decarboxylating), EC 2.3.1.179, 2.3.1.180, 2.3.1.41
   Octanoyl-ACP + Malonyl-acyl-carrierprotein- -> CO2 + 3-oxodecanoyl-acp + ACP  (cytosol)
   Genes: ((435591_._13_._peg_._1482 or 435591_._13_._peg_._2424) and 435591_._13_._peg_._2796) or 435591_._13_._peg_._2045

12. Decanoyl-[acyl-carrier protein]:malonyl-CoA C-acyltransferase(decarboxylating, oxoacyl- and enoyl-reducing), EC 1.3.1.9, 2.3.1.86
   NADH + 2 H+ + (2E)-Decenoyl-[acp] -> NAD + Decanoyl-ACP  (cytosol)
   Genes: 435591_._13_._peg_._3343

13. Butyryl-[acyl-carrier protein]:malonyl-CoA C-acyltransferase(decarboxylating, oxoacyl- and enoyl-reducing), EC 1.3.1.9, 2.3.1.86
   NADH + 2 H+ + But-2-enoyl-[acyl-carrier protein] -> NAD + Butyryl-ACP  (cytosol)
   Genes: 435591_._13_._peg_._3343

14. rxn07579, EC 1.3.1.-, 1.3.1.9
   NADH + H+ + (2E)-Octadecenoyl-[acp] <-> NAD + Stearoyl-[acyl-carrier protein]  (cytosol)
   Genes: 435591_._13_._peg_._3343

15. Octanoyl-[acyl-carrier protein]:malonyl-CoA C-acyltransferase(decarboxylating, oxoacyl- and enoyl-reducing), EC 1.3.1.9, 2.3.1.86
   NADH + H+ + (2E)-Octenoyl-[acp] -> NAD + Octanoyl-ACP  (cytosol)
   Genes: 435591_._13_._peg_._3343

16. Palmitate:CoA ligase (AMP-forming), EC 6.2.1.3
   ATP + CoA + Palmitate -> PPi + AMP + H+ + Palmitoyl-CoA  (cytosol)
   Genes: 435591_._13_._peg_._2724 or 435591_._13_._peg_._2742 or 435591_._13_._peg_._47 or 435591_._13_._peg_._513 or 435591_._13_._peg_._555 or 435591_._13_._peg_._600

17. Hexadecanoyl-[acyl-carrier protein]:malonyl-CoA C-acyltransferase(decarboxylating, oxoacyl- and enoyl-reducing), EC 1.3.1.9, 2.3.1.86
   NADH + H+ + (2E)-Hexadecenoyl-[acp] -> NAD + hexadecanoyl-acp  (cytosol)
   Genes: 435591_._13_._peg_._3343

18. Tetradecanoyl-[acyl-carrier protein]:malonyl-CoA C-acyltransferase(decarboxylating, oxoacyl- and enoyl-reducing), EC 1.3.1.9, 2.3.1.86
   NAD + Myristoyl-ACP <-> NADH + 2 H+ + (2E)-Tetradecenoyl-[acp]  (cytosol)
   Genes: 435591_._13_._peg_._3343

19. (3R)-3-Hydroxypalmitoyl-[acyl-carrier-protein] hydro-lyase, EC 2.3.1.85, 2.3.1.86, 4.2.1.59
   (2E)-Tetradecenoyl-[acp] + H2O -> HMA  (cytosol)

20. Hexanoyl-[acyl-carrier protein]:malonyl-CoA C-acyltransferase(decarboxylating, oxoacyl- and enoyl-reducing), EC 1.3.1.9, 2.3.1.86
   NADH + H+ + (2E)-Hexenoyl-[acp] -> NAD + Hexanoyl-ACP  (cytosol)
   Genes: 435591_._13_._peg_._3343